One subsystem of AGORA2 Salmonella enterica subsp enterica serovar Saintpaul str SARA23, a genome-scale metabolic model of Salmonella enterica subsp enterica serovar Saintpaul str SARA23, version 2.01: 131 reactions and 11 genes.

reaction | equation | compartment | EC | gene rule | PMID
2-methylpropionyl-ACPmalonyl-[acyl-carrier-protein] C-acyltransferase (decarboxylating) | 2-methylpropionyl-ACP,isobutyryl-ACP + H+ + Malonyl-[acyl-carrier protein] → 4-methyl-3-oxo-pentanoyl-ACP + acyl carrier protein + CO2 | cytosol | 2.3.1.41 | SESPA_RS14210 and SESPA_RS14230 | -
4-methyl-3-oxo-pentanoyl-ACPNADP+ oxidoreductase | 4-methyl-3-oxo-pentanoyl-ACP + H+ + NADPH ⇌ 4-methyl-3-hydroxy-pentanoyl-ACP + NADP+ | cytosol | 1.1.1.100 | SESPA_RS14220 | -
3-methylbutanoyl-ACPmalonyl-[acyl-carrier-protein] C-acyltransferase (decarboxylating) | 3-methylbutanoyl-ACP,isovaleryl-ACP + H+ + Malonyl-[acyl-carrier protein] → 5-methyl-3-oxo-hexanoyl-ACP + acyl carrier protein + CO2 | cytosol | 2.3.1.41 | SESPA_RS14210 and SESPA_RS14230 | -
5-methyl-3-oxo-hexanoyl-ACPNADP+ oxidoreductase | 5-methyl-3-oxo-hexanoyl-ACP + H+ + NADPH ⇌ 5-methyl-3-hydroxy-hexanoyl-ACP + NADP+ | cytosol | 1.1.1.100 | SESPA_RS14220 | -
5-methyl-3-hydroxy-hexanoyl-ACP hydro-lyase | 5-methyl-3-hydroxy-hexanoyl-ACP → 5-methyl-trans-hex-2-enoyl-ACP + H2O | cytosol | 4.2.1.59 | - | -
5-methyl-trans-hex-2-enoyl-ACPNAD+ oxidoreductase (A-specific) | 5-methyl-trans-hex-2-enoyl-ACP + H+ + NADH → 5-methyl-hexanoyl-ACP + NAD+ | cytosol | 1.3.1.9 | SESPA_RS16800 | -
5-methyl-hexanoyl-ACPmalonyl-[acyl-carrier-protein] C-acyltransferase (decarboxylating) | 5-methyl-hexanoyl-ACP + H+ + Malonyl-[acyl-carrier protein] → 7-methyl-3-oxo-octanoyl-ACP + acyl carrier protein + CO2 | cytosol | 2.3.1.41 | SESPA_RS14230 and SESPA_RS14210 | -
7-methyl-3-oxo-octanoyl-ACPNADP+ oxidoreductase | 7-methyl-3-oxo-octanoyl-ACP + H+ + NADPH ⇌ 7-methyl-3-hydroxy-octanoyl-ACP + NADP+ | cytosol | 1.1.1.100 | SESPA_RS14220 | -
7-methyl-3-hydroxy-octanoyl-ACP hydro-lyase | 7-methyl-3-hydroxy-octanoyl-ACP → 7-methyl-trans-oct-2-enoyl-ACP + H2O | cytosol | 4.2.1.59 | - | -
7-methyl-trans-oct-2-enoyl-ACPNAD+ oxidoreductase (A-specific) | 7-methyl-trans-oct-2-enoyl-ACP + H+ + NADH → 7-methyl-octanoyl-ACP + NAD+ | cytosol | 1.3.1.9 | SESPA_RS16800 | -
7-methyl-octanoyl-ACPmalonyl-[acyl-carrier-protein] C-acyltransferase (decarboxylating) | 7-methyl-octanoyl-ACP + H+ + Malonyl-[acyl-carrier protein] → 9-methyl-3-oxo-decanoyl-ACP + acyl carrier protein + CO2 | cytosol | 2.3.1.41 | SESPA_RS14210 and SESPA_RS14230 | -
9-methyl-3-oxo-decanoyl-ACPNADP+ oxidoreductase | 9-methyl-3-oxo-decanoyl-ACP + H+ + NADPH ⇌ 9-methyl-3-hydroxy-decanoyl-ACP + NADP+ | cytosol | 1.1.1.100 | SESPA_RS14220 | -
9-methyl-3-hydroxy-decanoyl-ACP hydro-lyase | 9-methyl-3-hydroxy-decanoyl-ACP → 9-methyl-trans-dec-2-enoyl-ACP + H2O | cytosol | 4.2.1.59 | - | -
9-methyl-trans-dec-2-enoyl-ACPNAD+ oxidoreductase (A-specific) | 9-methyl-trans-dec-2-enoyl-ACP + H+ + NADH → 9-methyl-decanoyl-ACP + NAD+ | cytosol | 1.3.1.9 | SESPA_RS16800 | -
9-methyl-decanoyl-ACPmalonyl-[acyl-carrier-protein] C-acyltransferase (decarboxylating) | 9-methyl-decanoyl-ACP + H+ + Malonyl-[acyl-carrier protein] → 11-methyl-3-oxo-dodecanoyl-ACP + acyl carrier protein + CO2 | cytosol | 2.3.1.41 | SESPA_RS14210 and SESPA_RS14230 | -
11-methyl-3-oxo-dodecanoyl-ACPNADP+ oxidoreductase | 11-methyl-3-oxo-dodecanoyl-ACP + H+ + NADPH ⇌ 11-methyl-3-hydroxy-dodecanoyl-ACP + NADP+ | cytosol | 1.1.1.100 | SESPA_RS14220 | -
11-methyl-3-hydroxy-dodecanoyl-ACP hydro-lyase | 11-methyl-3-hydroxy-dodecanoyl-ACP → 11-methyl-trans-dodec-2-enoyl-ACP + H2O | cytosol | 4.2.1.59 | - | -
11-methyl-trans-dodec-2-enoyl-ACPNAD+ oxidoreductase (A-specific) | 11-methyl-trans-dodec-2-enoyl-ACP + H+ + NADH → 11-methyl-dodecanoyl-ACP + NAD+ | cytosol | 1.3.1.9 | SESPA_RS16800 | -
11-methyl-dodecanoyl-ACPmalonyl-[acyl-carrier-protein] C-acyltransferase (decarboxylating) | 11-methyl-dodecanoyl-ACP + H+ + Malonyl-[acyl-carrier protein] → 13-methyl-3-oxo-tetra-decanoyl-ACP + acyl carrier protein + CO2 | cytosol | 2.3.1.41 | SESPA_RS14210 and SESPA_RS14230 | -
13-methyl-3-oxo-tetra-decanoyl-ACPNADP+ oxidoreductase | 13-methyl-3-oxo-tetra-decanoyl-ACP + H+ + NADPH ⇌ 13-methyl-3-hydroxy-tetra-decanoyl-ACP + NADP+ | cytosol | 1.1.1.100 | SESPA_RS14220 | -
13-methyl-3-hydroxy-tetra-decanoyl-ACP hydro-lyase | 13-methyl-3-hydroxy-tetra-decanoyl-ACP → 13-methyl-trans-tetra-dec-2-enoyl-ACP + H2O | cytosol | 4.2.1.59 | - | -
13-methyl-trans-tetra-dec-2-enoyl-ACPNAD+ oxidoreductase (A-specific) | 13-methyl-trans-tetra-dec-2-enoyl-ACP + H+ + NADH → 13-methyl-tetra-decanoyl-ACP + NAD+ | cytosol | 1.3.1.9 | SESPA_RS16800 | -
13-methyl-tetra-decanoyl-ACPmalonyl-[acyl-carrier-protein] C-acyltransferase (decarboxylating) | 13-methyl-tetra-decanoyl-ACP + H+ + Malonyl-[acyl-carrier protein] → 15-methyl-3-oxo-hexa-decanoyl-ACP + acyl carrier protein + CO2 | cytosol | 2.3.1.41 | SESPA_RS14230 and SESPA_RS14210 | -
15-methyl-3-oxo-hexa-decanoyl-ACPNADP+ oxidoreductase | 15-methyl-3-oxo-hexa-decanoyl-ACP + H+ + NADPH ⇌ 15-methyl-3-hydroxy-hexa-decanoyl-ACP + NADP+ | cytosol | 1.1.1.100 | SESPA_RS14220 | -
15-methyl-3-hydroxy-hexa-decanoyl-ACP hydro-lyase | 15-methyl-3-hydroxy-hexa-decanoyl-ACP → 15-methyl-trans-hexa-dec-2-enoyl-ACP + H2O | cytosol | 4.2.1.59 | - | -
15-methyl-trans-hexa-dec-2-enoyl-ACPNAD+ oxidoreductase (A-specific) | 15-methyl-trans-hexa-dec-2-enoyl-ACP + H+ + NADH → 15-methyl-hexa-decanoyl-ACP + NAD+ | cytosol | 1.3.1.9 | SESPA_RS16800 | -
4-methyl-3-oxo-hexanoyl-ACPmalonyl-[acyl-carrier-protein] C-acyltransferase (decarboxylating) | 2-methylbutanoyl-ACP,2-methylbutyryl-ACP + H+ + Malonyl-[acyl-carrier protein] → 4-methyl-3-oxo-hexanoyl-ACP + acyl carrier protein + CO2 | cytosol | 2.3.1.41 | SESPA_RS14210 and SESPA_RS14230 | -
4-methyl-3-oxo-hexanoyl-ACPNADP+ oxidoreductase | 4-methyl-3-oxo-hexanoyl-ACP + H+ + NADPH ⇌ 4-methyl-3-hydroxy-hexanoyl-ACP + NADP+ | cytosol | 1.1.1.100 | SESPA_RS14220 | -
4-methyl-3-hydroxy-hexanoyl-ACP hydro-lyase | 4-methyl-3-hydroxy-hexanoyl-ACP → 4-methyl-trans-hex-2-enoyl-ACP + H2O | cytosol | 4.2.1.59 | - | -
4-methyl-trans-hex-2-enoyl-ACPNAD+ oxidoreductase (A-specific) | 4-methyl-trans-hex-2-enoyl-ACP + H+ + NADH → 4-methyl-hexanoyl-ACP + NAD+ | cytosol | 1.3.1.9 | SESPA_RS16800 | -
4-methyl-hexanoyl-ACPmalonyl-[acyl-carrier-protein] C-acyltransferase (decarboxylating) | 4-methyl-hexanoyl-ACP + H+ + Malonyl-[acyl-carrier protein] → 6-methyl-3-oxo-octanoyl-ACP + acyl carrier protein + CO2 | cytosol | 2.3.1.41 | SESPA_RS14230 and SESPA_RS14210 | -
6-methyl-3-oxo-octanoyl-ACPNADP+ oxidoreductase | 6-methyl-3-oxo-octanoyl-ACP + H+ + NADPH ⇌ 6-methyl-3-hydroxy-octanoyl-ACP + NADP+ | cytosol | 1.1.1.100 | SESPA_RS14220 | -
6-methyl-3-hydroxy-octanoyl-ACP hydro-lyase | 6-methyl-3-hydroxy-octanoyl-ACP → 6-methyl-trans-oct-2-enoyl-ACP + H2O | cytosol | 4.2.1.59 | - | -
6-methyl-trans-oct-2-enoyl-ACPNAD+ oxidoreductase (A-specific) | 6-methyl-trans-oct-2-enoyl-ACP + H+ + NADH → 6-methyl-octanoyl-ACP + NAD+ | cytosol | 1.3.1.9 | SESPA_RS16800 | -
6-methyl-octanoyl-ACPmalonyl-[acyl-carrier-protein] C-acyltransferase (decarboxylating) | 6-methyl-octanoyl-ACP + H+ + Malonyl-[acyl-carrier protein] → 8-methyl-3-oxo-decanoyl-ACP + acyl carrier protein + CO2 | cytosol | 2.3.1.41 | SESPA_RS14230 and SESPA_RS14210 | -
8-methyl-3-oxo-decanoyl-ACPNADP+ oxidoreductase | 8-methyl-3-oxo-decanoyl-ACP + H+ + NADPH ⇌ 8-methyl-3-hydroxy-decanoyl-ACP + NADP+ | cytosol | 1.1.1.100 | SESPA_RS14220 | -
8-methyl-3-hydroxy-decanoyl-ACP hydro-lyase | 8-methyl-3-hydroxy-decanoyl-ACP → 8-methyl-trans-dec-2-enoyl-ACP + H2O | cytosol | 4.2.1.59 | - | -
8-methyl-trans-dec-2-enoyl-ACPNAD+ oxidoreductase (A-specific) | 8-methyl-trans-dec-2-enoyl-ACP + H+ + NADH → 8-methyl-decanoyl-ACP + NAD+ | cytosol | 1.3.1.9 | SESPA_RS16800 | -
8-methyl-decanoyl-ACPmalonyl-[acyl-carrier-protein] C-acyltransferase (decarboxylating) | 8-methyl-decanoyl-ACP + H+ + Malonyl-[acyl-carrier protein] → 10-methyl-3-oxo-dodecanoyl-ACP + acyl carrier protein + CO2 | cytosol | 2.3.1.41 | SESPA_RS14230 and SESPA_RS14210 | -
10-methyl-3-oxo-dodecanoyl-ACPNADP+ oxidoreductase | 10-methyl-3-oxo-dodecanoyl-ACP + H+ + NADPH ⇌ 10-methyl-3-hydroxy-dodecanoyl-ACP + NADP+ | cytosol | 1.1.1.100 | SESPA_RS14220 | -
10-methyl-3-hydroxy-dodecanoyl-ACP hydro-lyase | 10-methyl-3-hydroxy-dodecanoyl-ACP → 10-methyl-trans-dodec-2-enoyl-ACP + H2O | cytosol | 4.2.1.59 | - | -
10-methyl-trans-dodec-2-enoyl-ACPNAD+ oxidoreductase (A-specific) | 10-methyl-trans-dodec-2-enoyl-ACP + H+ + NADH → 10-methyl-dodecanoyl-ACP + NAD+ | cytosol | 1.3.1.9 | SESPA_RS16800 | -
10-methyl-dodecanoyl-ACPmalonyl-[acyl-carrier-protein] C-acyltransferase (decarboxylating) | 10-methyl-dodecanoyl-ACP + H+ + Malonyl-[acyl-carrier protein] → 12-methyl-3-oxo-tetra-decanoyl-ACP + acyl carrier protein + CO2 | cytosol | 2.3.1.41 | SESPA_RS14230 and SESPA_RS14210 | -
12-methyl-3-oxo-tetra-decanoyl-ACPNADP+ oxidoreductase | 12-methyl-3-oxo-tetra-decanoyl-ACP + H+ + NADPH ⇌ 12-methyl-3-hydroxy-tetra-decanoyl-ACP + NADP+ | cytosol | 1.1.1.100 | SESPA_RS14220 | -
12-methyl-3-hydroxy-tetra-decanoyl-ACP hydro-lyase | 12-methyl-3-hydroxy-tetra-decanoyl-ACP → 12-methyl-trans-tetra-dec-2-enoyl-ACP + H2O | cytosol | 4.2.1.59 | - | -
12-methyl-trans-tetra-dec-2-enoyl-ACPNAD+ oxidoreductase (A-specific) | 12-methyl-trans-tetra-dec-2-enoyl-ACP + H+ + NADH → 12-methyl-tetra-decanoyl-ACP + NAD+ | cytosol | 1.3.1.9 | SESPA_RS16800 | -
12-methyl-tetra-decanoyl-ACPmalonyl-[acyl-carrier-protein] C-acyltransferase (decarboxylating) | 12-methyl-tetra-decanoyl-ACP + H+ + Malonyl-[acyl-carrier protein] → 14-methyl-3-oxo-hexa-decanoyl-ACP + acyl carrier protein + CO2 | cytosol | 2.3.1.41 | SESPA_RS14210 and SESPA_RS14230 | -
14-methyl-3-oxo-hexa-decanoyl-ACPNADP+ oxidoreductase | 14-methyl-3-oxo-hexa-decanoyl-ACP + H+ + NADPH ⇌ 14-methyl-3-hydroxy-hexa-decanoyl-ACP + NADP+ | cytosol | 1.1.1.100 | SESPA_RS14220 | -
14-methyl-3-hydroxy-hexa-decanoyl-ACP hydro-lyase | 14-methyl-3-hydroxy-hexa-decanoyl-ACP → 14-methyl-trans-hexa-dec-2-enoyl-ACP + H2O | cytosol | 4.2.1.59 | - | -
14-methyl-trans-hexa-dec-2-enoyl-ACPNAD+ oxidoreductase (A-specific) | 14-methyl-trans-hexa-dec-2-enoyl-ACP + H+ + NADH → 14-methyl-hexa-decanoyl-ACP + NAD+ | cytosol | 1.3.1.9 | SESPA_RS16800 | -
10-methyl-trans-undec-2-enoyl-ACPNAD+ oxidoreductase (A-specific) | 10-methyl-trans-undec-2-enoyl-ACP + H+ + NADH → 10-methyl-undecanoyl-ACP + NAD+ | cytosol | 1.3.1.9 | SESPA_RS16800 | -
10-methyl-undecanoyl-ACPmalonyl-[acyl-carrier-protein] C-acyltransferase (decarboxylating) | 10-methyl-undecanoyl-ACP + H+ + Malonyl-[acyl-carrier protein] → 12-methyl-3-oxo-tridecanoyl-ACP + acyl carrier protein + CO2 | cytosol | 2.3.1.41 | SESPA_RS14210 and SESPA_RS14230 | -
12-methyl-3-oxo-tridecanoyl-ACPNADP+ oxidoreductase | 12-methyl-3-oxo-tridecanoyl-ACP + H+ + NADPH ⇌ 12-methyl-3-hydroxy-tridecanoyl-ACP + NADP+ | cytosol | 1.1.1.100 | SESPA_RS14220 | -
12-methyl-trans-tridec-2-enoyl-ACPNAD+ oxidoreductase (A-specific) | 12-methyl-trans-tridec-2-enoyl-ACP + H+ + NADH → 12-methyl-tridecanoyl-ACP + NAD+ | cytosol | 1.3.1.9 | SESPA_RS16800 | -
12-methyl-tridecanoyl-ACPmalonyl-[acyl-carrier-protein] C-acyltransferase (decarboxylating) | 12-methyl-tridecanoyl-ACP + H+ + Malonyl-[acyl-carrier protein] → 14-methyl-3-oxo-pentadecanoyl-ACP + acyl carrier protein + CO2 | cytosol | 2.3.1.41 | SESPA_RS14230 and SESPA_RS14210 | -
14-methyl-3-oxo-pentadecanoyl-ACPNADP+ oxidoreductase | 14-methyl-3-oxo-pentadecanoyl-ACP + H+ + NADPH ⇌ 14-methyl-3-hydroxy-pentadecanoyl-ACP + NADP+ | cytosol | 1.1.1.100 | SESPA_RS14220 | -
14-methyl-trans-pentadec-2-enoyl-ACPNAD+ oxidoreductase (A-specific) | 14-methyl-trans-pentadec-2-enoyl-ACP + H+ + NADH → 14-methyl-pentadecanoyl-ACP + NAD+ | cytosol | 1.3.1.9 | SESPA_RS16800 | -
4-methyl-trans-pent-2-enoyl-ACPNAD+ oxidoreductase (A-specific) | 4-methyl-trans-pent-2-enoyl-ACP + H+ + NADH → 4-methyl-pentanoyl-ACP + NAD+ | cytosol | 1.3.1.9 | SESPA_RS16800 | -
4-methyl-pentanoyl-ACPmalonyl-[acyl-carrier-protein] C-acyltransferase (decarboxylating) | 4-methyl-pentanoyl-ACP + H+ + Malonyl-[acyl-carrier protein] → 6-methyl-3-oxo-heptanoyl-ACP + acyl carrier protein + CO2 | cytosol | 2.3.1.41 | SESPA_RS14210 and SESPA_RS14230 | -
6-methyl-3-oxo-heptanoyl-ACPNADP+ oxidoreductase | 6-methyl-3-oxo-heptanoyl-ACP + H+ + NADPH ⇌ 6-methyl-3-hydroxy-heptanoyl-ACP + NADP+ | cytosol | 1.1.1.100 | SESPA_RS14220 | -
6-methyl-trans-hept-2-enoyl-ACPNAD+ oxidoreductase (A-specific) | 6-methyl-trans-hept-2-enoyl-ACP + H+ + NADH → 6-methyl-heptanoyl-ACP + NAD+ | cytosol | 1.3.1.9 | SESPA_RS16800 | -
6-methyl-heptanoyl-ACPmalonyl-[acyl-carrier-protein] C-acyltransferase (decarboxylating) | 6-methyl-heptanoyl-ACP + H+ + Malonyl-[acyl-carrier protein] → 8-methyl-3-oxo-nonanoyl-ACP + acyl carrier protein + CO2 | cytosol | 2.3.1.41 | SESPA_RS14230 and SESPA_RS14210 | -
8-methyl-3-oxo-nonanoyl-ACPNADP+ oxidoreductase | 8-methyl-3-oxo-nonanoyl-ACP + H+ + NADPH ⇌ 8-methyl-3-hydroxy-nonanoyl-ACP + NADP+ | cytosol | 1.1.1.100 | SESPA_RS14220 | -
8-methyl-trans-non-2-enoyl-ACPNAD+ oxidoreductase (A-specific) | 8-methyl-trans-non-2-enoyl-ACP + H+ + NADH → 8-methyl-nonanoyl-ACP + NAD+ | cytosol | 1.3.1.9 | SESPA_RS16800 | -
8-methyl-nonanoyl-ACPmalonyl-[acyl-carrier-protein] C-acyltransferase (decarboxylating) | 8-methyl-nonanoyl-ACP + H+ + Malonyl-[acyl-carrier protein] → 10-methyl-3-oxo-undecanoyl-ACP + acyl carrier protein + CO2 | cytosol | 2.3.1.41 | SESPA_RS14230 and SESPA_RS14210 | -
10-methyl-3-oxo-undecanoyl-ACPNADP+ oxidoreductase | 10-methyl-3-oxo-undecanoyl-ACP + H+ + NADPH ⇌ 10-methyl-3-hydroxy-undecanoyl-ACP + NADP+ | cytosol | 1.1.1.100 | SESPA_RS14220 | -
3-hydroxyacyl-CoA dehydratase (3-hydroxyisobutyryl-CoA) | 2-Methylprop-2-enoyl-CoA + H2O → (S)-3-Hydroxyisobutyryl-CoA | cytosol | 4.2.1.17 | SESPA_RS20045 or SESPA_RS27090 | -
2-Methylprop-2-enoyl-CoA (2-Methylbut-2-enoyl-CoA) | 2-methylcrotonoyl-CoA(4-) + H2O ⇌ (2S,3S)-3-hydroxy-2-methylbutanoyl-CoA(4-) | cytosol | 4.2.1.17 | SESPA_RS27090 or SESPA_RS20045 | -
3-hydroxyacyl-CoA dehydrogenase (2-Methylacetoacetyl-CoA) | (2S,3S)-3-hydroxy-2-methylbutanoyl-CoA(4-) + NAD+ ⇌ 2-methylacetoacetyl-CoA(4-) + H+ + NADH | cytosol | 1.1.1.35 | ((SESPA_RS27090 or SESPA_RS20045) and unknown gene) or (SESPA_RS27090 or SESPA_RS20045) | -
Fatty-Acid- Coenzyme A Ligase (Tetradecanoate) | ATP + CoA + tetradecanoate (n-C14:0) → AMP + Diphosphate + Tetradecanoyl-CoA (n-C14:0CoA) | cytosol | 6.2.1.3 | SESPA_RS17355 or WP_000758418.1 | -
C160 Fatty Acid Activation | ATP + CoA + Hexadecanoate (n-C16:0) → AMP + Palmitoyl-CoA (n-C16:0CoA) + Diphosphate | cytosol | 6.2.1.3 | WP_000758418.1 or SESPA_RS17355 | -
Fatty-Acid- Coenzyme A Ligase (Hexadecenoate) | ATP + CoA + Hexadecenoate (n-C16:1) ⇌ AMP + Hexadecenoyl-CoA (n-C16:1CoA) + Diphosphate | cytosol | - | WP_000758418.1 or SESPA_RS17355 | -
C180 Fatty Acid Activation | ATP + CoA + octadecanoate (n-C18:0) → AMP + Diphosphate + Stearoyl-CoA (n-C18:0CoA) | cytosol | 6.2.1.3 | WP_000758418.1 or SESPA_RS17355 | -
C181 Fatty Acid Activation | ATP + CoA + octadecenoate (n-C18:1) → AMP + Octadecenoyl-CoA (n-C18:1CoA) + Diphosphate | cytosol | 6.2.1.3 | SESPA_RS17355 or WP_000758418.1 | -
fatty-acid--CoA ligase (ANTEISO15) | ATP + CoA + Fatty acid (Anteiso-C15:0) ⇌ fa4coa,Anteiso-C15:0 CoA Anteisopentadecanoyl-CoA + AMP + Diphosphate | cytosol | 6.2.1.3 | WP_000758418.1 or SESPA_RS17355 | -
fatty-acid--CoA ligase (ANTEISO17) | ATP + CoA + Fatty acid (Anteiso-C17:0) ⇌ fa12coa,Anteiso-C17:0 CoA Anteisoheptadecanoyl-CoA + AMP + Diphosphate | cytosol | 6.2.1.3 | SESPA_RS17355 or WP_000758418.1 | -
fatty-acid--CoA ligase (ISO14) | ATP + CoA + Fatty acid (Iso-C14:0) ⇌ AMP + fa1coa,Iso-C14:0 CoA Isotetradecanoyl-CoA + Diphosphate | cytosol | 6.2.1.3 | SESPA_RS17355 or WP_000758418.1 | -
fatty-acid--CoA ligase (ISO15) | ATP + CoA + Fatty acid (Iso-C15:0) ⇌ AMP + fa3coa,Iso-C15:0 CoA Isopentadecanoyl-CoA + Diphosphate | cytosol | 6.2.1.3 | SESPA_RS17355 or WP_000758418.1 | -
fatty-acid--CoA ligase (ISO16) | ATP + CoA + Fatty acid (iso-C16:0) ⇌ AMP + fa6coa,Iso-C16:0 CoA Isohexadecanoyl-CoA + Diphosphate | cytosol | 6.2.1.3 | SESPA_RS17355 or WP_000758418.1 | -
fatty-acid--CoA ligase (ISO17) | ATP + CoA + Fatty acid (Iso-C17:0) ⇌ AMP + fa11coa, Iso-C17:0 CoA Isoheptadecanoyl-CoA + Diphosphate | cytosol | 6.2.1.3 | SESPA_RS17355 or WP_000758418.1 | -
3-hydroxyacyl-CoA dehydrogenase (acetoacetyl-CoA) | Acetoacetyl-CoA + H+ + NADH ⇌ (S)-3-hydroxybutanoyl-CoA(4-) + NAD+ | cytosol | 1.1.1.35 | ((SESPA_RS27090 or SESPA_RS20045) and unknown gene) or (SESPA_RS20045 or SESPA_RS27090) | -
3-hydroxyacyl-CoA dehydratase (3-hydroxybutanoyl-CoA) | (S)-3-hydroxybutanoyl-CoA(4-) ⇌ crotonoyl-CoA(4-) + H2O | cytosol | 4.2.1.17 | SESPA_RS27090 or SESPA_RS20045 | -
3-hydroxyacyl-CoA dehydrogenase (3-oxohexanoyl-CoA) | 3-Oxohexanoyl-CoA + H+ + NADH ⇌ (S)-3-Hydroxyhexanoyl-CoA + NAD+ | cytosol | 1.1.1.35 | (unknown gene and (SESPA_RS20045 or SESPA_RS27090)) or (SESPA_RS27090 or SESPA_RS20045) | -
3-hydroxyacyl-CoA dehydrogenase (3-oxooctanoyl-CoA) | 3-Oxooctanoyl-CoA + H+ + NADH ⇌ (S)-3-Hydroxyoctanoyl-CoA + NAD+ | cytosol | 1.1.1.35 | ((SESPA_RS27090 or SESPA_RS20045) and unknown gene) or (SESPA_RS27090 or SESPA_RS20045) | -
3-hydroxyacyl-CoA dehydratase (3-hydroxyoctanoyl-CoA) | (S)-3-Hydroxyoctanoyl-CoA ⇌ H2O + trans-Oct-2-enoyl-CoA | cytosol | 4.2.1.17 | SESPA_RS27090 or SESPA_RS20045 | -
3-hydroxyacyl-CoA dehydrogenase (3-oxodecanoyl-CoA) | 3-Oxodecanoyl-CoA + H+ + NADH ⇌ (S)-3-Hydroxydecanoyl-CoA + NAD+ | cytosol | 1.1.1.35 | ((SESPA_RS27090 or SESPA_RS20045) and unknown gene) or (SESPA_RS20045 or SESPA_RS27090) | -
3-hydroxyacyl-CoA dehydratase (3-hydroxydecanoyl-CoA) | (S)-3-Hydroxydecanoyl-CoA ⇌ trans-Dec-2-enoyl-CoA + H2O | cytosol | 4.2.1.17 | SESPA_RS27090 or SESPA_RS20045 | -
3-hydroxyacyl-CoA dehydrogenase (3-oxododecanoyl-CoA) | 3-Oxododecanoyl-CoA + H+ + NADH ⇌ (S)-3-Hydroxydodecanoyl-CoA + NAD+ | cytosol | 1.1.1.35 | ((SESPA_RS27090 or SESPA_RS20045) and unknown gene) or (SESPA_RS20045 or SESPA_RS27090) | -
3-hydroxyacyl-CoA dehydratase (3-hydroxydodecanoyl-CoA) | (S)-3-Hydroxydodecanoyl-CoA ⇌ trans-Dodec-2-enoyl-CoA + H2O | cytosol | 4.2.1.17 | SESPA_RS20045 or SESPA_RS27090 | -
3-hydroxyacyl-CoA dehydrogenase (3-oxotetradecanoyl-CoA) | 3-Oxotetradecanoyl-CoA + H+ + NADH ⇌ (S)-3-Hydroxytetradecanoyl-CoA + NAD+ | cytosol | 1.1.1.35 | ((SESPA_RS20045 or SESPA_RS27090) and unknown gene) or (SESPA_RS20045 or SESPA_RS27090) | -
3-hydroxyacyl-CoA dehydratase (3-hydroxytetradecanoyl-CoA) | (S)-3-Hydroxytetradecanoyl-CoA ⇌ H2O + trans-Tetradec-2-enoyl-CoA | cytosol | 4.2.1.17 | SESPA_RS20045 or SESPA_RS27090 | -
3-hydroxyacyl-CoA dehydrogenase (3-oxohexadecanoyl-CoA) | 3-oxopalmitoyl-CoA(4-) + H+ + NADH ⇌ (S)-3-Hydroxyhexadecanoyl-CoA + NAD+ | cytosol | 1.1.1.35 | ((SESPA_RS27090 or SESPA_RS20045) and unknown gene) or (SESPA_RS20045 or SESPA_RS27090) | -
3-hydroxyacyl-CoA dehydratase (3-hydroxyhexadecanoyl-CoA) | (S)-3-Hydroxyhexadecanoyl-CoA ⇌ H2O + trans-Hexadec-2-enoyl-CoA | cytosol | 4.2.1.17 | SESPA_RS20045 or SESPA_RS27090 | -
3-hydroxyadipyl-CoA dehydrogenase (NADH) | (3S)-3-Hydroxyadipyl-CoA + NAD+ → H+ + NADH + 3-Oxoadipyl-CoA | cytosol | 1.1.1.35 | ((SESPA_RS20045 or SESPA_RS27090) and unknown gene) or (SESPA_RS20045 or SESPA_RS27090) | -
beta-ketoacyl-ACP synthase | Acetyl-ACP + H+ + Malonyl-[acyl-carrier protein] → acyl carrier protein + Acetoacetyl-ACP + CO2 | cytosol | 2.3.1.41 | (SESPA_RS14230 and SESPA_RS14210) or SESPA_RS20000 | -
3-oxoacyl-[acyl-carrier-protein] reductase (n-C4:0) | Acetoacetyl-ACP + H+ + NADPH ⇌ (3R)-3-Hydroxyacyl-[acyl-carrier protein] + NADP+ | cytosol | 1.1.1.100 | SESPA_RS14220 | -
3-hydroxyacyl-[acyl-carrier-protein] dehydratase (n-C4:0) | (3R)-3-Hydroxyacyl-[acyl-carrier protein] → But-2-enoyl-[acyl-carrier protein] + H2O | cytosol | 4.2.1.59 | - | -
enoyl-[acyl-carrier-protein] reductase (NADH) (n-C4:0) | But-2-enoyl-[acyl-carrier protein] + H+ + NADH → Butyryl-ACP (n-C4:0ACP) + NAD+ | cytosol | 1.3.1.9 | SESPA_RS16800 | -
3-oxoacyl-[acyl-carrier-protein] synthase (n-C6:0) | Butyryl-ACP (n-C4:0ACP) + H+ + Malonyl-[acyl-carrier protein] → 3-Oxohexanoyl-[acyl-carrier protein] + acyl carrier protein + CO2 | cytosol | 2.3.1.41 | (SESPA_RS14210 and SESPA_RS14230) or SESPA_RS20000 | -
3-oxoacyl-[acyl-carrier-protein] reductase (n-C6:0) | 3-Oxohexanoyl-[acyl-carrier protein] + H+ + NADPH ⇌ (R)-3-Hydroxyhexanoyl-[acyl-carrier protein] + NADP+ | cytosol | 1.1.1.100 | SESPA_RS14220 | -
3-hydroxyacyl-[acyl-carrier-protein] dehydratase (n-C6:0) | (R)-3-Hydroxyhexanoyl-[acyl-carrier protein] → H2O + trans-Hex-2-enoyl-[acyl-carrier protein] | cytosol | 4.2.1.59 | - | -
enoyl-[acyl-carrier-protein] reductase (NADH) (n-C6:0) | H+ + NADH + trans-Hex-2-enoyl-[acyl-carrier protein] → Hexanoyl-ACP (n-C6:0ACP) + NAD+ | cytosol | 1.3.1.9 | SESPA_RS16800 | -
3-oxoacyl-[acyl-carrier-protein] synthase (n-C8:0) | H+ + Hexanoyl-ACP (n-C6:0ACP) + Malonyl-[acyl-carrier protein] → 3-Oxooctanoyl-[acyl-carrier protein] + acyl carrier protein + CO2 | cytosol | 2.3.1.41 | (SESPA_RS14210 and SESPA_RS14230) or SESPA_RS20000 | -
3-oxoacyl-[acyl-carrier-protein] reductase (n-C8:0) | 3-Oxooctanoyl-[acyl-carrier protein] + H+ + NADPH ⇌ (R)-3-Hydroxyoctanoyl-[acyl-carrier protein] + NADP+ | cytosol | 1.1.1.100 | SESPA_RS14220 | -
3-hydroxyacyl-[acyl-carrier-protein] dehydratase (n-C8:0) | (R)-3-Hydroxyoctanoyl-[acyl-carrier protein] → H2O + trans-Oct-2-enoyl-[acyl-carrier protein] | cytosol | 4.2.1.59 | - | -
enoyl-[acyl-carrier-protein] reductase (NADH) (n-C8:0) | H+ + NADH + trans-Oct-2-enoyl-[acyl-carrier protein] → NAD+ + Octanoyl-ACP (n-C8:0ACP) | cytosol | 1.3.1.9 | SESPA_RS16800 | -
3-oxoacyl-[acyl-carrier-protein] synthase (n-C10:0) | H+ + Malonyl-[acyl-carrier protein] + Octanoyl-ACP (n-C8:0ACP) → 3-Oxodecanoyl-[acyl-carrier protein] + acyl carrier protein + CO2 | cytosol | 2.3.1.41 | (SESPA_RS14210 and SESPA_RS14230) or SESPA_RS20000 | -
3-oxoacyl-[acyl-carrier-protein] reductase (n-C10:0) | 3-Oxodecanoyl-[acyl-carrier protein] + H+ + NADPH ⇌ (R)-3-Hydroxydecanoyl-[acyl-carrier protein] + NADP+ | cytosol | 1.1.1.100 | SESPA_RS14220 | -
3-hydroxyacyl-[acyl-carrier-protein] dehydratase (n-C10:0) | (R)-3-Hydroxydecanoyl-[acyl-carrier protein] → H2O + trans-Dec-2-enoyl-[acyl-carrier protein] | cytosol | 4.2.1.59 | - | -
enoyl-[acyl-carrier-protein] reductase (NADH) (n-C10:0) | H+ + NADH + trans-Dec-2-enoyl-[acyl-carrier protein] → Decanoyl-ACP (n-C10:0ACP) + NAD+ | cytosol | 1.3.1.9 | SESPA_RS16800 | -
3-oxoacyl-[acyl-carrier-protein] synthase (n-C12:0) | Decanoyl-ACP (n-C10:0ACP) + H+ + Malonyl-[acyl-carrier protein] → 3-Oxododecanoyl-[acyl-carrier protein] + acyl carrier protein + CO2 | cytosol | 2.3.1.41 | (SESPA_RS14210 and SESPA_RS14230) or SESPA_RS20000 | -
3-oxoacyl-[acyl-carrier-protein] reductase (n-C12:0) | 3-Oxododecanoyl-[acyl-carrier protein] + H+ + NADPH ⇌ (R)-3-Hydroxydodecanoyl-[acyl-carrier protein] + NADP+ | cytosol | 1.1.1.100 | SESPA_RS14220 | -
3-hydroxyacyl-[acyl-carrier-protein] dehydratase (n-C12:0) | (R)-3-Hydroxydodecanoyl-[acyl-carrier protein] → H2O + trans-Dodec-2-enoyl-[acyl-carrier protein] | cytosol | 4.2.1.59 | - | -
enoyl-[acyl-carrier-protein] reductase (NADH) (n-C12:0) | H+ + NADH + trans-Dodec-2-enoyl-[acyl-carrier protein] → Dodecanoyl-ACP (n-C12:0ACP) + NAD+ | cytosol | 1.3.1.9 | SESPA_RS16800 | -
3-oxoacyl-[acyl-carrier-protein] synthase (n-C14:0) | Dodecanoyl-ACP (n-C12:0ACP) + H+ + Malonyl-[acyl-carrier protein] → 3-Oxotetradecanoyl-[acyl-carrier protein] + acyl carrier protein + CO2 | cytosol | 2.3.1.41 | (SESPA_RS14230 and SESPA_RS14210) or SESPA_RS20000 | -
3-oxoacyl-[acyl-carrier-protein] reductase (n-C14:0) | 3-Oxotetradecanoyl-[acyl-carrier protein] + H+ + NADPH ⇌ (R)-3-Hydroxytetradecanoyl-[acyl-carrier protein] + NADP+ | cytosol | 1.1.1.100 | SESPA_RS14220 | -
3-hydroxyacyl-[acyl-carrier-protein] dehydratase (n-C14:0) | (R)-3-Hydroxytetradecanoyl-[acyl-carrier protein] → H2O + trans-Tetradec-2-enoyl-[acyl-carrier protein] | cytosol | 4.2.1.59 | - | -
enoyl-[acyl-carrier-protein] reductase (NADH) (n-C14:0) | H+ + NADH + trans-Tetradec-2-enoyl-[acyl-carrier protein] → Myristoyl-ACP (n-C14:0ACP) + NAD+ | cytosol | 1.3.1.9 | SESPA_RS16800 | -
3-oxoacyl-[acyl-carrier-protein] synthase (n-C16:0) | H+ + Malonyl-[acyl-carrier protein] + Myristoyl-ACP (n-C14:0ACP) → 3-Oxohexadecanoyl-[acyl-carrier protein] + acyl carrier protein + CO2 | cytosol | 2.3.1.41 | (SESPA_RS14210 and SESPA_RS14230) or SESPA_RS20000 | -
3-oxoacyl-[acyl-carrier-protein] reductase (n-C16:0) | 3-Oxohexadecanoyl-[acyl-carrier protein] + H+ + NADPH ⇌ R-3-hydroxypalmitoyl-[acyl-carrier protein] + NADP+ | cytosol | 1.1.1.100 | SESPA_RS14220 | -
3-hydroxyacyl-[acyl-carrier-protein] dehydratase (n-C16:0) | R-3-hydroxypalmitoyl-[acyl-carrier protein] → H2O + trans-Hexadec-2-enoyl-[acyl-carrier protein] | cytosol | 4.2.1.59 | - | -
enoyl-[acyl-carrier-protein] reductase (NADH) (n-C16:0) | H+ + NADH + trans-Hexadec-2-enoyl-[acyl-carrier protein] → NAD+ + Palmitoyl-ACP (n-C16:0ACP) | cytosol | 1.3.1.9 | SESPA_RS16800 | -
3-oxoacyl-[acyl-carrier-protein] synthase (n-C18:0) | H+ + Malonyl-[acyl-carrier protein] + Palmitoyl-ACP (n-C16:0ACP) → 3-Oxooctadecanoyl-[acyl-carrier protein] + acyl carrier protein + CO2 | cytosol | 2.3.1.41 | SESPA_RS14230 and SESPA_RS14210 | -
3-oxoacyl-[acyl-carrier-protein] reductase (n-C18:0) | 3-Oxooctadecanoyl-[acyl-carrier protein] + H+ + NADPH ⇌ (R)-3-Hydroxyoctadecanoyl-[acyl-carrier protein] + NADP+ | cytosol | 1.1.1.100 | SESPA_RS14220 | -
3-hydroxyacyl-[acyl-carrier-protein] dehydratase (n-C18:0) | (R)-3-Hydroxyoctadecanoyl-[acyl-carrier protein] → H2O + trans-octadec-2-enoyl-[acyl-carrier protein] | cytosol | 4.2.1.59 | - | -
enoyl-[acyl-carrier-protein] reductase (NADH) (n-C18:0) | H+ + NADH + trans-octadec-2-enoyl-[acyl-carrier protein] → NAD+ + Octadecanoyl-ACP (n-C18:0ACP) | cytosol | 1.3.1.9 | SESPA_RS16800 | -
Palmitoyl Coenzyme A Hydrolase | docosanoylcoa + H2O ⇌ CoA + Behenic acid + H+ | cytosol | - | SESPA_RS19120 or WP_000425486.1 | -
Palmitoyl Coenzyme A Hydrolase | H2O + tetracosanoyl-CoA (n-C24:0CoA) ⇌ CoA + H+ + lignocerate | cytosol | 3.1.2.2 | SESPA_RS19120 or WP_000425486.1 | -
RE3237 | H2O + nervonyl coenzyme A ⇌ CoA + H+ + nervonate | cytosol | - | SESPA_RS19120 or WP_000425486.1 | -
RE3238 | 11-cis-eicosenoyl-CoA + H2O ⇌ Eicosenoic acid + CoA + H+ | cytosol | - | SESPA_RS19120 or WP_000425486.1 | -
RE3239 | cis-13-docosenoyl-CoA + H2O ⇌ CoA + docosenoic acid (C22:1) + H+ | cytosol | - | SESPA_RS19120 or WP_000425486.1 | -

Subsystem: Fatty acid synthesis